Model Exported from COBRA Toolbox (emilpaulitz/PCM): Pyrimidine metabolism
Organism: an organism or community that the file does not name
27 reactions and 47 genes.

- Adenosine 5-triphosphate + Uridine diphosphate → Adenosine 5-diphosphate + Uridine triphosphate in the chloroplast. ATP:UDP phosphotransferase (EC 2.7.4.6), encoded by HHK36_007521 or HHK36_015720 or HHK36_015745.
- Adenosine 5-triphosphate + H+, proton + dTDP ⇌ Adenosine 5-diphosphate + dTTP in the chloroplast. ATP:dTDP phosphotransferase (EC 2.7.4.6), encoded by HHK36_007521 or HHK36_015720 or HHK36_015745.
- Adenosine 5-triphosphate + H+, proton + dCDP ⇌ Adenosine 5-diphosphate + dCTP in the chloroplast. ATP:dCDP phosphotransferase (EC 2.7.4.6), encoded by HHK36_007521 or HHK36_015720 or HHK36_015745.
- Adenosine 5-triphosphate + dUDP ⇌ Adenosine 5-diphosphate + dUTP in the chloroplast. ATP:dUDP phosphotransferase (EC 2.7.4.6), encoded by HHK36_007521 or HHK36_015720 or HHK36_015745.
- Adenosine 5-triphosphate + Cytidine 5-monophosphate ⇌ Adenosine 5-diphosphate + CDP in the chloroplast. ATP:CMP phosphotransferase (EC 2.7.4.14, 2.7.4.25), no gene assigned. Imported from aragem model, gpr from Uniprot
- Adenosine 5-triphosphate + CDP → Adenosine 5-diphosphate + Cytidine triphosphate in the chloroplast. ATP:CDP phosphotransferase (EC 2.7.4.6), encoded by HHK36_007521 or HHK36_015720 or HHK36_015745.
- H2O, water + dUTP → Orthophosphate + H+, proton + dUDP in the chloroplast. dUTP nucleotidohydrolase (EC 3.6.1.39), encoded by atpB_ATP_synthase_CF1_beta_subunit or lcl_JABCRI010000001.1_prot_KAF8412223.1_176 or lcl_JABCRI010000001.1_prot_KAF8412897.1_850 or lcl_JABCRI010000001.1_prot_KAF8413473.1_1426 or lcl_JABCRI010000001.1_prot_KAF8413704.1_1657 or lcl_JABCRI010000003.1_prot_KAF8409006.1_462 or lcl_JABCRI010000003.1_prot_KAF8409787.1_1243 or lcl_JABCRI010000004.1_prot_KAF8408178.1_1391 or lcl_JABCRI010000004.1_prot_KAF8408479.1_1692 or lcl_JABCRI010000004.1_prot_KAF8408500.1_1713 or lcl_JABCRI010000005.1_prot_KAF8406689.1_1064 or lcl_JABCRI010000006.1_prot_KAF8405257.1_1254 or lcl_JABCRI010000006.1_prot_KAF8405516.1_1513 or lcl_JABCRI010000007.1_prot_KAF8402961.1_513 or lcl_JABCRI010000008.1_prot_KAF8402220.1_1038 or lcl_JABCRI010000010.1_prot_KAF8399561.1_930 or lcl_JABCRI010000011.1_prot_KAF8398310.1_1233 or lcl_JABCRI010000012.1_prot_KAF8396399.1_447 or lcl_JABCRI010000012.1_prot_KAF8396809.1_857 or lcl_JABCRI010000016.1_prot_KAF8392652.1_929 or lcl_JABCRI010000017.1_prot_KAF8391197.1_390 or lcl_JABCRI010000018.1_prot_KAF8390733.1_1207 or lcl_JABCRI010000021.1_prot_KAF8380756.1_889 or lcl_JABCRI010000021.1_prot_KAF8380769.1_902 or lcl_JABCRI010000021.1_prot_KAF8380770.1_903 or ndhK_NADH_dehydrogenase_subunit_K. Evidence and GPR from Uniprot or BRENDA
- Adenosine 5-triphosphate + H+, proton + Thymidine → Adenosine 5-diphosphate + dTMP in the chloroplast. ATP:thymidine 5'-phosphotransferase (EC 2.7.1.145, 2.7.1.21), encoded by HHK36_002220. Imported from aragem model, gpr from Uniprot
- Adenosine 5-triphosphate + H+, proton + Deoxyuridine → Adenosine 5-diphosphate + dUMP in the chloroplast. ATP:deoxyuridine 5'-phosphotransferase (EC 2.7.1.145, 2.7.1.21), encoded by HHK36_002220. Imported from aragem model, gpr from Uniprot
- NADPH + H+, proton + 5,10-Methylenetetrahydrofolate + dUMP → NADP+ + 5,6,7,8-Tetrahydrofolate + dTMP in the chloroplast. 5,10-methylenetetrahydrofolate,NADPH:dUMP C-methyltransferase (EC 2.1.1.148), encoded by lcl_JABCRI010000012.1_prot_KAF8396915.1_963. Evidence and GPR from Uniprot or BRENDA
- H2O, water + H+, proton + dUTP → Diphosphate, Pyrophosphate + dUMP in the chloroplast. dUTP nucleotidohydrolase (EC 3.6.1.23), encoded by unknown gene. Evidence and GPR from Uniprot or BRENDA
- Diphosphate, Pyrophosphate + Uridine 5-phosphate ⇌ Uracil + 5-Phosphoribosyl 1-pyrophosphate in the chloroplast. UMP:diphosphate phospho-alpha-D-ribosyltransferase (EC 2.4.2.9), encoded by HHK36_019113.
- Diphosphate, Pyrophosphate + Orotidine 5'-phosphate ⇌ 2 H+, proton + 5-Phosphoribosyl 1-pyrophosphate + Orotate in the chloroplast. orotidine-5'-phosphate:diphosphate phospho-alpha-D-ribosyl-transferase (EC 2.4.2.10), encoded by Potri.003G198500 or Potri.001G026300. Evidence and GPR from Uniprot or BRENDA
- H2O, water + H+, proton + 3-Ureidopropionate → CO2, carbon dioxide + Ammonia + beta-Alanine in the chloroplast. 3-ureidopropanoate amidohydrolase (EC 3.5.1.6), encoded by unknown gene. Evidence and GPR from Uniprot or BRENDA
- H2O, water + H+, proton + Cytidine → Ammonia + Uridine in the chloroplast. cytidine aminohydrolase (EC 3.5.4.5), encoded by Potri.006G150600 or Potri.018G066400. Evidence and GPR from Uniprot or BRENDA
- Adenosine 5-triphosphate + Uridine → Adenosine 5-diphosphate + H+, proton + Uridine 5-phosphate in the chloroplast. ATP:uridine 5'-phosphotransferase (EC 2.7.1.213, 2.7.1.48), encoded by lcl_JABCRI010000003.1_prot_KAF8409787.1_1243. Imported from aragem model, gpr from Uniprot
- Formate + Uridine triphosphate + H+, proton → H2O, water + CO2, carbon dioxide + dUTP in the chloroplast. UTP:formate 2'-oxidoreductase (EC 1.1.98.6), no gene assigned. Evidence and GPR from Uniprot or BRENDA
- H2O, water + 5,6-Dihydrouracil ⇌ 3-Ureidopropionate in the chloroplast. 5,6-dihydrouracil amidohydrolase (EC 3.5.2.2), encoded by unknown gene. Evidence and GPR from Uniprot or BRENDA
- H2O, water + H+, proton + Deoxycytidine → Ammonia + Deoxyuridine in the chloroplast. deoxycytidine aminohydrolase (EC 3.5.4.5), encoded by Potri.006G150600 or Potri.018G066400. Evidence and GPR from Uniprot or BRENDA
- 2 H+, proton + Uracil + D-Ribose 5-phosphate ⇌ H2O, water + Pseudouridine 5'-phosphate in the chloroplast. uracil hydro-lyase (adding D-ribose 5-phosphate;pseudouridine-5'-phosphate-forming) (EC 4.2.1.70), encoded by Potri.013G154200 or Potri.009G048600 or Potri.002G014366 or Potri.005G199300 or Potri.002G014432 or Potri.005G247000 or Potri.001G254001. Evidence and GPR from Uniprot or BRENDA
- H2O, water + dCTP → Ammonia + 3 H+, proton + dUTP in the chloroplast. dCTP aminohydrolase (EC 3.5.4.13), no gene assigned. Evidence and GPR from Uniprot or BRENDA
- Adenosine 5-triphosphate + H+, proton + Pseudouridine → Adenosine 5-diphosphate + Pseudouridine 5'-phosphate in the chloroplast. ATP:pseudouridine 5'-phosphotransferase (EC 2.7.1.83), encoded by Potri.004G151600 or Potri.004G152100. Evidence and GPR from Uniprot or BRENDA
- H2O, water + H+, proton + dCMP → Ammonia + dUMP in the chloroplast. dCMP aminohydrolase (EC 3.5.4.12), encoded by Potri.012G097800 or Potri.015G096400. Evidence and GPR from Uniprot or BRENDA
- Guanosine triphosphate + Uridine → Guanosine diphosphate + H+, proton + Uridine 5-phosphate in the chloroplast. GTP:uridine 5'-phosphotransferase (EC 2.7.1.48), encoded by lcl_JABCRI010000003.1_prot_KAF8409787.1_1243. Imported from aragem model, gpr from Uniprot
- Adenosine 5-triphosphate + Cytidine → Adenosine 5-diphosphate + Cytidine 5-monophosphate + H+, proton in the chloroplast. ATP:cytidine 5'-phosphotransferase (EC 2.7.1.213, 2.7.1.48), encoded by lcl_JABCRI010000003.1_prot_KAF8409787.1_1243. Imported from aragem model, gpr from Uniprot
- Guanosine triphosphate + Cytidine → Guanosine diphosphate + Cytidine 5-monophosphate + H+, proton in the chloroplast. GTP:cytidine 5'-phosphotransferase (EC 2.7.1.48), encoded by lcl_JABCRI010000003.1_prot_KAF8409787.1_1243. Imported from aragem model, gpr from Uniprot
- Orotidine 5'-phosphate → CO2, carbon dioxide + 2 H+, proton + Uridine 5-phosphate in the chloroplast. orotidine-5'-phosphate carboxy-lyase (UMP-forming) (EC 4.1.1.23), encoded by Potri.003G198500 or Potri.001G026300. Evidence and GPR from Uniprot or BRENDA

Genes: HHK36_007521, HHK36_015720, HHK36_015745, lcl_JABCRI010000003.1_prot_KAF8409787.1_1243, HHK36_019113, HHK36_002220, atpB_ATP_synthase_CF1_beta_subunit, lcl_JABCRI010000001.1_prot_KAF8412223.1_176, lcl_JABCRI010000001.1_prot_KAF8412897.1_850, lcl_JABCRI010000001.1_prot_KAF8413473.1_1426, lcl_JABCRI010000001.1_prot_KAF8413704.1_1657, lcl_JABCRI010000003.1_prot_KAF8409006.1_462, lcl_JABCRI010000004.1_prot_KAF8408178.1_1391, lcl_JABCRI010000004.1_prot_KAF8408479.1_1692, lcl_JABCRI010000004.1_prot_KAF8408500.1_1713, lcl_JABCRI010000005.1_prot_KAF8406689.1_1064, lcl_JABCRI010000006.1_prot_KAF8405257.1_1254, lcl_JABCRI010000006.1_prot_KAF8405516.1_1513, lcl_JABCRI010000007.1_prot_KAF8402961.1_513, lcl_JABCRI010000008.1_prot_KAF8402220.1_1038, lcl_JABCRI010000010.1_prot_KAF8399561.1_930, lcl_JABCRI010000011.1_prot_KAF8398310.1_1233, lcl_JABCRI010000012.1_prot_KAF8396399.1_447, lcl_JABCRI010000012.1_prot_KAF8396809.1_857, lcl_JABCRI010000016.1_prot_KAF8392652.1_929, lcl_JABCRI010000017.1_prot_KAF8391197.1_390, lcl_JABCRI010000018.1_prot_KAF8390733.1_1207, lcl_JABCRI010000021.1_prot_KAF8380756.1_889, lcl_JABCRI010000021.1_prot_KAF8380769.1_902, lcl_JABCRI010000021.1_prot_KAF8380770.1_903, ndhK_NADH_dehydrogenase_subunit_K, lcl_JABCRI010000012.1_prot_KAF8396915.1_963, Potri.006G150600, Potri.018G066400, Potri.004G151600, Potri.004G152100, Potri.003G198500, Potri.001G026300, Potri.013G154200, Potri.009G048600, Potri.002G014366, Potri.005G199300, Potri.002G014432, Potri.005G247000, Potri.001G254001, Potri.012G097800, Potri.015G096400